One carbon pool by folate in Amycolatopsis mediterranei S699
Subsystem of Path2Models BMID000000140876, a genome-scale metabolic model of Amycolatopsis mediterranei S699. It holds 26 reactions and 18 genes.
The model assigns no subsystems; reactions are grouped by the KEGG pathway of their KEGG reaction, so a group may be only a fragment of its pathway. Arrows are two-way because the pipeline did not curate directions.

1. 5,10-methylenetetrahydrofolate,NADPH:dUMP C-methyltransferase (MNXR16754_i), EC 2.1.1.148
   H(+) + (6R)-5,10-methylenetetrahydrofolate + dUMP + NADPH ⇌ dTMP + NADP(+) + (6S)-5,6,7,8-tetrahydrofolate  (intracellular)
   Genes: thyX [RAM_32335]

2. 5,10-Methylenetetrahydrofolate:dUMP C-methyltransferase (MNXR5095_i), EC 2.1.1.45
   (6R)-5,10-methylenetetrahydrofolate + dUMP ⇌ dTMP + dihydrofolate(2-)  (intracellular)
   Genes: RAM_RS20645 [RAM_20930]

3. 5,6,7,8-tetrahydrofolate:NAD+ oxidoreductase (MNXR14705_i), EC 1.5.1.3
   H(+) + NADH(2-) + dihydrofolate(2-) ⇌ (6S)-5,6,7,8-tetrahydrofolate + NAD(+)  (intracellular)
   Genes: RAM_RS20650 [RAM_20935]

4. dihydrofolate:NAD+ oxidoreductase (MNXR14999_i), EC 1.5.1.3
   H(+) + NADH(2-) + folate ⇌ dihydrofolate(2-) + NAD(+)  (intracellular)
   Genes: RAM_RS20650 [RAM_20935]

5. 5,6,7,8-tetrahydrofolate:NADP+ oxidoreductase (MNXR1561_i), EC 1.5.1.3
   H(+) + dihydrofolate(2-) + NADPH ⇌ NADP(+) + (6S)-5,6,7,8-tetrahydrofolate  (intracellular)
   Genes: RAM_RS20650 [RAM_20935]

6. dihydrofolate:NADP+ oxidoreductase (MNXR2269_i), EC 1.5.1.3
   H(+) + NADPH + folate ⇌ dihydrofolate(2-) + NADP(+)  (intracellular)
   Genes: RAM_RS20650 [RAM_20935]

7. 5-methyltetrahydrofolate:NADP+ oxidoreductase (MNXR3645_i), EC 1.5.1.20, 1.7.99.5
   H(+) + (6R)-5,10-methylenetetrahydrofolate + NADPH ⇌ 5-methyltetrahydrofolate(2-) + NADP(+)  (intracellular)
   Genes: RAM_RS11740 [RAM_11840]

8. 5-Methyltetrahydrofolate:L-homocysteine S-methyltransferase (MNXR3495_i), EC 2.1.1.13, 2.1.1.14
   L-methionine zwitterion + (6S)-5,6,7,8-tetrahydrofolate ⇌ homocysteine zwitterion + 5-methyltetrahydrofolate(2-)  (intracellular)
   Genes: metH [RAM_25035] or metH [RAM_26370] or RAM_RS01985 [RAM_01990] or RAM_RS26385 [RAM_26780]

9. 5-methyltetrahydrofolate:NAD+ oxidoreductase (MNXR3644_i), EC 1.5.1.20
   H(+) + NADH(2-) + (6R)-5,10-methylenetetrahydrofolate ⇌ 5-methyltetrahydrofolate(2-) + NAD(+)  (intracellular)
   Genes: RAM_RS11740 [RAM_11840]

10. 5-methyltetrahydrofolate:ferredoxin oxidoreductase (MNXR8683_i), EC 1.5.7.1
   2 H(+) + 2 reduced ferredoxin + (6R)-5,10-methylenetetrahydrofolate ⇌ 2 oxidized ferredoxin + 5-methyltetrahydrofolate(2-)  (intracellular)
   Genes: RAM_RS11740 [RAM_11840]

11. 5,6,7,8-tetrahydrofolate:NAD+ oxidoreductase (MNXR14706_i), EC 1.5.1.3
   2 H(+) + 2 NADH(2-) + folate ⇌ (6S)-5,6,7,8-tetrahydrofolate + 2 NAD(+)  (intracellular)
   Genes: RAM_RS20650 [RAM_20935]

12. 5,10-methylenetetrahydrofolate:NAD+ oxidoreductase (MNXR3643_i), EC 1.5.1.15, 1.5.1.5
   (6R)-5,10-methylenetetrahydrofolate + NAD(+) ⇌ NADH(2-) + (6R)-5,10-methenyltetrahydrofolate  (intracellular)
   Genes: RAM_RS04165 [RAM_04185]

13. R04326 (MNXR15637_i), EC 2.1.2.2
   H2O + N(1)-(5-phospho-D-ribosyl)glycinamide(1-) + (6R)-5,10-methenyltetrahydrofolate ⇌ 2 H(+) + N(2)-formyl-N(1)-(5-phospho-D-ribosyl)glycinamide(2-) + (6S)-5,6,7,8-tetrahydrofolate  (intracellular)
   Genes: purN [RAM_04120]

14. 10-Formyltetrahydrofolate:5'-phosphoribosylglycinamide formyltransferase (MNXR2551_i), EC 2.1.2.2
   H(+) + N(2)-formyl-N(1)-(5-phospho-D-ribosyl)glycinamide(2-) + (6S)-5,6,7,8-tetrahydrofolate ⇌ 10-formyltetrahydrofolate(2-) + N(1)-(5-phospho-D-ribosyl)glycinamide(1-)  (intracellular)
   Genes: purN [RAM_04120] or purH [RAM_04125]

15. 10-Formyltetrahydrofolate:5'-phosphoribosyl-5-amino-4-imidazolecarboxamide formyltransferase (MNXR588_i), EC 2.1.2.3
   10-formyltetrahydrofolate(2-) + 5-amino-1-(5-phospho-D-ribosyl)imidazole-4-carboxamide(2-) ⇌ 5-formamido-1-(5-phospho-D-ribosyl)imidazole-4-carboxamide(2-) + (6S)-5,6,7,8-tetrahydrofolate  (intracellular)
   Genes: purH [RAM_04125] or purN [RAM_04120]

16. 5,10-Methylenetetrahydrofolate:glycine hydroxymethyltransferase (MNXR2619_i), EC 2.1.2.1
   (6R)-5,10-methylenetetrahydrofolate + H2O + glycine ⇌ L-serine + (6S)-5,6,7,8-tetrahydrofolate  (intracellular)
   Genes: RAM_RS09165 [RAM_09215] or glyA [RAM_38815] or RAM_RS44100 [RAM_44940] or gcvT [RAM_09205]

17. S-aminomethyldihydrolipoylprotein:(6S)-tetrahydrofolate aminomethyltransferase (ammonia-forming) (MNXR55550_i), EC 2.1.2.10
   NH4(+) + dihydrolipoylprotein + (6R)-5,10-methylenetetrahydrofolate ⇌ (6S)-5,6,7,8-tetrahydrofolate + S(8)-aminomethyldihydrolipoylprotein  (intracellular)
   Genes: gcvT [RAM_09205] or RAM_RS09165 [RAM_09215] or glyA [RAM_38815] or RAM_RS44100 [RAM_44940]

18. 10-Formyltetrahydrofolate amidohydrolase (MNXR2317_i), EC 3.5.1.10
   H2O + 10-formyltetrahydrofolate(2-) ⇌ H(+) + formate + (6S)-5,6,7,8-tetrahydrofolate  (intracellular)
   Genes: purU [RAM_02290] or purU [RAM_38790]

19. Formate:tetrahydrofolate ligase (ADP-forming) (MNXR2319_i), EC 3.5.4.9, 6.3.4.3
   ATP + formate + (6S)-5,6,7,8-tetrahydrofolate ⇌ 10-formyltetrahydrofolate(2-) + ADP + phosphate  (intracellular)
   Genes: purN [RAM_04120] or purH [RAM_04125]

20. 5,10-Methenyltetrahydrofolate 5-hydrolase (decyclizing) (MNXR3641_i), EC 3.5.4.9, 6.3.4.3
   H2O + (6R)-5,10-methenyltetrahydrofolate ⇌ H(+) + 10-formyltetrahydrofolate(2-)  (intracellular)
   Genes: RAM_RS04165 [RAM_04185]

21. 10-Formyltetrahydrofolate:L-methionyl-tRNA N-formyltransferase (MNXR55425_i), EC 2.1.2.9
   (6S)-5,6,7,8-tetrahydrofolate + N-formylmethionyl-tRNA(fMet) ⇌ 10-formyltetrahydrofolate(2-) + Met-tRNA(Met)  (intracellular)
   Genes: fmt [RAM_14050] or RAM_RS25280 [RAM_25660]

22. 5,6,7,8-tetrahydrofolate:NADP+ oxidoreductase (MNXR14707_i), EC 1.5.1.3
   2 H(+) + 2 NADPH + folate ⇌ 2 NADP(+) + (6S)-5,6,7,8-tetrahydrofolate  (intracellular)
   Genes: RAM_RS20650 [RAM_20935]

23. 5,10-methylenetetrahydrofolate:NADP+ oxidoreductase (MNXR3642_i), EC 1.5.1.5
   (6R)-5,10-methylenetetrahydrofolate + NADP(+) ⇌ (6R)-5,10-methenyltetrahydrofolate + NADPH  (intracellular)
   Genes: RAM_RS04165 [RAM_04185]

24. 5-Formyltetrahydrofolate cyclo-ligase (ADP-forming) (MNXR55443_i), EC 6.3.3.2
   H(+) + ATP + 5-Formyltetrahydrofolate ⇌ H(+) + (6R)-5,10-methenyltetrahydrofolate + ADP + phosphate  (intracellular)
   Genes: RAM_RS41860 [RAM_42690]

25. S-Aminomethyldihydrolipoylprotein:(6S)-tetrahydrofolate aminomethyltransferase (ammonia-forming) (MNXR55428_i), EC 2.1.2.10
   H2O + (6R)-5,10-methenyltetrahydrofolate ⇌ H(+) + 5-Formyltetrahydrofolate  (intracellular)
   Genes: gcvT [RAM_09205]

26. 5,10-Methylenetetrahydrofolate:D-alanine 2-hydroxymethyltransferase (MNXR14750_i), EC 2.1.2.7
   D-alanine zwitterion + (6R)-5,10-methylenetetrahydrofolate + H2O ⇌ 2-methylserine zwitterion + (6S)-5,6,7,8-tetrahydrofolate  (intracellular)
   Genes: gcvT [RAM_09205] or RAM_RS09165 [RAM_09215] or glyA [RAM_38815] or RAM_RS44100 [RAM_44940]